EMBL GEMs Clostridium dakarense FF1: Fatty Acid Metabolism
Organism: Clostridium dakarense FF1
5 reactions.
The model file names no subsystems; reactions are grouped by the subsystem or pathway that their identifiers have in BiGG, VMH, KEGG or MetaCyc, so a group may be only a fragment of its pathway.

1. Fatty acid oxidation (tetradecanoate)
   ATP + 7 CoA + 6 FAD + 6 H2O + 6 NAD+ + Tetradecanoate (n-C14:0) → 7 Acetyl-CoA + AMP + 6 FADH2 + 6 H+ + 6 NADH + Diphosphate  (cytosol)

2. FAO10
   ATP + 9 CoA + 7 FAD + 8 H2O + 8 NAD+ + Octadecenoate (n-C18:1) → 9 Acetyl-CoA + AMP + 7 FADH2 + 8 H+ + 8 NADH + Diphosphate  (cytosol)

3. FAO11
   ATP + 8 CoA + 6 FAD + 7 H2O + Hexadecenoate (n-C16:1) + 7 NAD+ → 8 Acetyl-CoA + AMP + 6 FADH2 + 7 H+ + 7 NADH + Diphosphate  (cytosol)

4. Fatty acid oxidation (n-C16:0)
   ATP + 8 CoA + 7 FAD + 7 H2O + Hexadecanoate (n-C16:0) + 7 NAD+ → 8 Acetyl-CoA + AMP + 7 FADH2 + 7 H+ + 7 NADH + Diphosphate  (cytosol)

5. Fatty acid oxidation (octadecanoate)
   ATP + 9 CoA + 8 FAD + 8 H2O + 8 NAD+ + Octadecanoate (n-C18:0) → 9 Acetyl-CoA + AMP + 8 FADH2 + 8 H+ + 8 NADH + Diphosphate  (cytosol)